Cricetulus griseus (cnapy-org/metabolic-pathway-maps): TRANSPORT, EXTRACELLULAR (part 8 of 8)
Organism: Cricetulus griseus
1423 reactions and 216 genes.

- Deoxyadenosine [extracellular space] <=> Deoxyadenosine [cytosol]. Deoxyadenosine transport via diffusion, no gene assigned.
- Diglyceride [extracellular space] <=> Diglyceride [cytosol]. Diacylglycerol transport, no gene assigned.
- Dcsptn1 c [extracellular space] <=> Dcsptn1 c [cytosol]. Fatty acid transport via diffusion, no gene assigned.
- Deoxycytidine [extracellular space] <=> Deoxycytidine [cytosol]. Deoxycytidine transport via diffusion, no gene assigned.
- Deoxyguanosine [extracellular space] <=> Deoxyguanosine [cytosol]. Deoyguanosine transport via diffusion, no gene assigned.
- Digalactosylceramidesulfate [cytosol] <=> Digalactosylceramidesulfate [extracellular space]. Digalsgalside hs transport, no gene assigned.
- Deoxyinosine [extracellular space] <=> Deoxyinosine [cytosol]. Deoxyinosine transport via diffusion, no gene assigned.
- Dmantipyrine c [extracellular space] <=> Dmantipyrine c [cytosol]. Xenobiotic transport, no gene assigned.
- Dmhptcrn c [cytosol] <=> Dmhptcrn c [extracellular space]. 2,6 dimethylheptanoyl carnitine transport, no gene assigned.
- Dopasf c [cytosol] => Dopasf c [extracellular space]. Dopamine 3-0-sulfate transport (diffusion), no gene assigned.
- Deoxyribose [extracellular space] <=> Deoxyribose [cytosol]. Deoxyribose transport via diffusion, no gene assigned.
- Deoxyuridine [extracellular space] <=> Deoxyuridine [cytosol]. Deoxyuridine transport via diffusion, no gene assigned.
- Eaflatoxin c [extracellular space] <=> Eaflatoxin c [cytosol]. Xenobiotic transport, no gene assigned.
- Ebastineoh c [extracellular space] <=> Ebastineoh c [cytosol]. Xenobiotic transport, no gene assigned.
- Ebastine c [extracellular space] <=> Ebastine c [cytosol]. Xenobiotic transport, no gene assigned.
- Eicostet c [extracellular space] <=> Eicostet c [cytosol]. Fatty acid transport via diffusion, no gene assigned.
- Estradiol c [extracellular space] <=> Estradiol c [cytosol]. Transport of Estradiol, no gene assigned.
- Ethanol [extracellular space] <=> Ethanol [cytosol]. Ethanol reversible transport, no gene assigned.
- Fe2+ [extracellular space] => Fe2+ [cytosol]. Iron  II  transport, no gene assigned.
- FMN + H2O => Phosphate + Riboflavin in the extracellular space. Acid phosphatase  extracellular  secreted (EC 3.1.3.102, 3.1.3.2), no gene assigned.
- Riboflavin [extracellular space] <=> Riboflavin [cytosol]. Postulated transport reaction, no gene assigned.
- ATP [cytosol] + H2O [cytosol] + Riboflavin [extracellular space] => ADP [cytosol] + H+ [cytosol] + Phosphate [cytosol] + Riboflavin [cytosol]. Riboflavin transport (ATP dependent), no gene assigned.
- III3Fuc-nLc6Cer [extracellular space] <=> III3Fuc-nLc6Cer [cytosol]. Blood group intracellular transport, no gene assigned.
- Lea glycolipid [extracellular space] <=> Lea glycolipid [cytosol]. Blood group intracellular transport, no gene assigned.
- (Gal)2 (GalNAc)1 (Glc)1 (GlcNAc)1 (LFuc)2 (Cer)1 [extracellular space] <=> (Gal)2 (GalNAc)1 (Glc)1 (GlcNAc)1 (LFuc)2 (Cer)1 [cytosol]. Blood group intracellular transport, no gene assigned.
- IV3-a-NeuAc,III3-a-Fuc-nLc4Cer [extracellular space] <=> IV3-a-NeuAc,III3-a-Fuc-nLc4Cer [cytosol]. Blood group intracellular transport, no gene assigned.
- IV3-a-Neu5Ac,III4-a-Fuc-Lc4Cer [extracellular space] <=> IV3-a-Neu5Ac,III4-a-Fuc-Lc4Cer [cytosol]. Blood group intracellular transport, no gene assigned.
- Ley glycolipid [extracellular space] <=> Ley glycolipid [cytosol]. Blood group intracellular transport, no gene assigned.
- V3Fuc,III3Fuc-nLc6Cer [extracellular space] <=> V3Fuc,III3Fuc-nLc6Cer [cytosol]. Blood group intracellular transport, no gene assigned.
- (Gal)4 (Glc)1 (GlcNAc)3 (LFuc)3 (Cer)1 [extracellular space] <=> (Gal)4 (Glc)1 (GlcNAc)3 (LFuc)3 (Cer)1 [cytosol]. Blood group intracellular transport, no gene assigned.
- (Gal)3 (Glc)1 (GlcNAc)2 (LFuc)3 (Cer)1 [extracellular space] <=> (Gal)3 (Glc)1 (GlcNAc)2 (LFuc)3 (Cer)1 [cytosol]. Blood group intracellular transport, no gene assigned.
- Leb glycolipid [extracellular space] <=> Leb glycolipid [cytosol]. Blood group intracellular transport, no gene assigned.
- Lacto-N-fucopentaosyl III ceramide [extracellular space] <=> Lacto-N-fucopentaosyl III ceramide [cytosol]. Blood group intracellular transport, no gene assigned.
- (Gal)3 (Glc)1 (GlcNAc)1 (LFuc)2 (Cer)1 [extracellular space] <=> (Gal)3 (Glc)1 (GlcNAc)1 (LFuc)2 (Cer)1 [cytosol]. Blood group intracellular transport, no gene assigned.
- Fucosyl galactosylgloboside [cytosol] <=> Fucosyl galactosylgloboside [extracellular space]. Fucgalgbside hs transport, no gene assigned.
- Gal-GlcNAc-Gal globoside [cytosol] <=> Gal-GlcNAc-Gal globoside [extracellular space]. Galacglcgalgbside hs transport, no gene assigned.
- (Gal)3 (Glc)1 (GlcNAc)1 (LFuc)1 (Cer)1 [extracellular space] <=> (Gal)3 (Glc)1 (GlcNAc)1 (LFuc)1 (Cer)1 [cytosol]. Blood group intracellular transport, no gene assigned.
- (Gal)4 (Glc)1 (GlcNAc)2 (LFuc)1 (Cer)1 [extracellular space] <=> (Gal)4 (Glc)1 (GlcNAc)2 (LFuc)1 (Cer)1 [cytosol]. Blood group intracellular transport, no gene assigned.
- (Gal)6 (Glc)1 (GlcNAc)3 (LFuc)2 (Cer)1 [extracellular space] <=> (Gal)6 (Glc)1 (GlcNAc)3 (LFuc)2 (Cer)1 [cytosol]. Blood group intracellular transport, no gene assigned.
- Gal-Gal-Gal-Gal-Gal-Glc-Cer [cytosol] <=> Gal-Gal-Gal-Gal-Gal-Glc-Cer [extracellular space]. Galgalgalthcrm hs transport, no gene assigned.
- Globoside [cytosol] <=> Globoside [extracellular space]. Globoside transport, no gene assigned.
- GD1beta [cytosol] <=> GD1beta [extracellular space]. Gd1b2 hs transport, no gene assigned.
- GD1c [cytosol] <=> GD1c [extracellular space]. Gd1c hs transport, no gene assigned.
- D-Glucose [endoplasmic reticulum] => D-Glucose [extracellular space]. Glucose transport via membrane vesicle, no gene assigned.
- D-Glucose [extracellular space] <=> D-Glucose [cytosol]. Glucose transport  uniport, encoded by Slc2a10 or Slc2a8 or Slc2a6 or LOC100770570 or Slc2a1 or Slc2a2 or Slc2a4 or LOC100773299 or Slc2a9 or Slc2a12.
- D-Glucose [extracellular space] + H+ [extracellular space] <=> D-Glucose [cytosol] + H+ [cytosol]. D-glucose transport in via proton symport, encoded by Slc5a1.
- D-Glucose [extracellular space] + Sodium [extracellular space] <=> D-Glucose [cytosol] + Sodium [cytosol]. Glucose transport via sodium symport, encoded by Slc5a9 or Slc5a2 or Slc5a3 or Slc5a10.
- D-Glucose [extracellular space] + 2 Sodium [extracellular space] <=> D-Glucose [cytosol] + 2 Sodium [cytosol]. GLCt4 2, encoded by Slc5a1 or Slc5a2.
- D-Glucose [extracellular space] + 2 H+ [extracellular space] <=> D-Glucose [cytosol] + 2 H+ [cytosol]. GLCt2 2, encoded by Slc5a1.
- Glyc S c [cytosol] => Glyc S c [extracellular space]. GLYC  St, no gene assigned.
- GP1c alpha [cytosol] <=> GP1c alpha [extracellular space]. Gp1calpha hs transport, no gene assigned.
- GP1c [cytosol] <=> GP1c [extracellular space]. Gp1c hs transport, no gene assigned.
- GQ1balpha [cytosol] <=> GQ1balpha [extracellular space]. Gq1balpha hs transport, no gene assigned.
- GQ1b [cytosol] <=> GQ1b [extracellular space]. Gq1b hs transport, no gene assigned.
- GT1a [cytosol] <=> GT1a [extracellular space]. Gt1a hs transport, no gene assigned.
- Hydrogen peroxide [extracellular space] <=> Hydrogen peroxide [cytosol]. Hydrogen peroxide transport via diffusion, no gene assigned.
- Hcoumarin c [extracellular space] <=> Hcoumarin c [cytosol]. Xenobiotic transport, no gene assigned.
- Hestratriol c [cytosol] <=> Hestratriol c [extracellular space]. Hydroxylated estrogen derivative transport, no gene assigned.
- Hexacosanoate n C260 [extracellular space] <=> Hexacosanoate n C260 [cytosol]. Fatty acid transport via diffusion, no gene assigned.
- 4-Hydroxyphenylacetate [cytosol] <=> 4-Hydroxyphenylacetate [extracellular space]. Hydroxyphenylacetate transport via diffusion, no gene assigned.
- Hpdca c [extracellular space] <=> Hpdca c [cytosol]. Fatty acid transport via diffusion, no gene assigned.
- Hspg e [golgi apparatus] => Hspg e [extracellular space]. Heparan sulfate transport, golgi to extracellular, no gene assigned.
- Htaxol c [extracellular space] <=> Htaxol c [cytosol]. Xenobiotic transport, no gene assigned.
- Idour c [extracellular space] <=> Idour c [cytosol]. L-iduronate transport, extracellular, no gene assigned.
- Ksii core2 e [golgi apparatus] => Ksii core2 e [extracellular space]. KSII CORE2t, no gene assigned.
- Ksii core4 e [golgi apparatus] => Ksii core4 e [extracellular space]. KSII CORE4t, no gene assigned.
- Ksi e [golgi apparatus] => Ksi e [extracellular space]. Keratan sulfate I transport, golgi to extracellular, no gene assigned.
- Lactose [golgi apparatus] => Lactose [extracellular space]. Lactose transport from Golgi to extracellular (via vesicle), no gene assigned.
- LeuktrA4 c [extracellular space] <=> LeuktrA4 c [cytosol]. Leukotriene A4 transmembrane (homo sapiens) transport, no gene assigned.
- LeuktrB4 c [extracellular space] <=> LeuktrB4 c [cytosol]. Leukotriene B4 transmembrane (homo sapiens) transport, no gene assigned.
- LeuktrD4 c [extracellular space] <=> LeuktrD4 c [cytosol]. Leukotriene D4 transport, no gene assigned.
- LeuktrE4 c [extracellular space] <=> LeuktrE4 c [cytosol]. Leukotriene E4 transport, no gene assigned.
- LeuktrF4 c [extracellular space] <=> LeuktrF4 c [cytosol]. Leukotriene F4 transport, no gene assigned.
- Limnen c [extracellular space] <=> Limnen c [cytosol]. Xenobiotic transport, no gene assigned.
- Lneldc c [extracellular space] <=> Lneldc c [cytosol]. Fatty acid transport via diffusion, no gene assigned.
- Lysophosphatidylcholine [extracellular space] <=> Lysophosphatidylcholine [cytosol]. Lysophosphatidylcholine transport, no gene assigned.
- Monoacylglycerol 2 [extracellular space] <=> Monoacylglycerol 2 [cytosol]. Monoacylglycerol 2 transport, no gene assigned.
- L-Malate [extracellular space] <=> L-Malate [cytosol]. Malate exchange, diffusion, no gene assigned.
- Methanol [extracellular space] <=> Methanol [cytosol]. Methanol diffusion, no gene assigned.
- ATP [cytosol] + H2O [cytosol] + Mepi c [cytosol] => ADP [cytosol] + H+ [cytosol] + Mepi c [extracellular space] + Phosphate [cytosol]. Metanephrine secretion via secretory vesicle (ATP driven), no gene assigned.
- Mercplaccys c [cytosol] => Mercplaccys c [extracellular space]. 3-mercaptolactate-cysteine disulfide transport, extracellular, no gene assigned.
- Methylglyoxal [cytosol] => Methylglyoxal [extracellular space]. Methylglyoxal transport (cytosol to extracellular), no gene assigned.
- N2m2nmasn e [golgi apparatus] => N2m2nmasn e [extracellular space]. N2m2nmasn transport, Golgi to extracellular, no gene assigned.
- Nifedipine c [extracellular space] <=> Nifedipine c [cytosol]. Xenobiotic transport, no gene assigned.
- Nitric oxide [cytosol] <=> Nitric oxide [extracellular space]. NODe, no gene assigned.
- Npthl c [extracellular space] <=> Npthl c [cytosol]. Xenobiotic transport, no gene assigned.
- Nrpphrsf c [cytosol] => Nrpphrsf c [extracellular space]. Norepinephrine sulfate transport (diffusion), no gene assigned.
- Superoxide anion [cytosol] <=> Superoxide anion [extracellular space]. Superoxide anion transport via diffusion (extracellular), no gene assigned.
- O2 [extracellular space] <=> O2 [cytosol]. O2 transport  diffusion, no gene assigned.
- 9-O-Acetylated GD3 [cytosol] <=> 9-O-Acetylated GD3 [extracellular space]. Oagd3 hs transport, no gene assigned.
- 9-O-Acetylated GT3 [cytosol] <=> 9-O-Acetylated GT3 [extracellular space]. Oagt3 hs transport, no gene assigned.
- Octanoate (n-C8:0) [extracellular space] <=> Octanoate (n-C8:0) [cytosol]. Octanoate transport via diffusion, no gene assigned.
- Omeprazole c [extracellular space] <=> Omeprazole c [cytosol]. Xenobiotic transport, no gene assigned.
- Onpthl c [extracellular space] <=> Onpthl c [cytosol]. Xenobiotic transport, no gene assigned.
- 1-alkyl 2-acteylglycerol 3-phosphocholine [extracellular space] <=> 1-alkyl 2-acteylglycerol 3-phosphocholine [cytosol]. 1-alkyl 2-acteylglycerol 3-phosphocholine transport, no gene assigned.
- Perillyl c [extracellular space] <=> Perillyl c [cytosol]. Xenobiotic transport, no gene assigned.
- Phosphatidylglycerol(1-) [extracellular space] <=> Phosphatidylglycerol(1-) [cytosol]. Phosphatidylglycerol transport, no gene assigned.
- Pheacgln c [cytosol] <=> Pheacgln c [extracellular space]. PHEACGLN extracellular transport via diffusion, no gene assigned.
- ATP [cytosol] + H2O [cytosol] + Phylloquinone [extracellular space] => ADP [cytosol] + H+ [cytosol] + Phylloquinone [cytosol] + Phosphate [cytosol]. Phylloquinone transport, no gene assigned.
- Phyt c [extracellular space] <=> Phyt c [cytosol]. Fatty acid transport via diffusion, no gene assigned.
- H2O + Pantetheine => Cysam c + (R)-Pantothenate in the extracellular space. (R)-Pantetheine Amidohydrolase (EC 3.5.1.92), no gene assigned.
- Cysam c + O2 => H+ + Hyptaur c in the extracellular space. Cysteamine:Oxygen Oxidoreductase, Extracellular (EC 1.13.11.19), no gene assigned.
- 2 Sodium [extracellular space] + (R)-Pantothenate [extracellular space] => 2 Sodium [cytosol] + (R)-Pantothenate [cytosol]. Pantothenate sodium symporter  II, encoded by Slc5a6.
- (R)-Pantothenate [extracellular space] <=> (R)-Pantothenate [cytosol]. Transport of (R)-Pantothenate, no gene assigned.
- Sodium [extracellular space] + (R)-Pantothenate [extracellular space] <=> Sodium [cytosol] + (R)-Pantothenate [cytosol]. Pantothenate sodium symporter, no gene assigned.
- ATP [cytosol] + H2O [cytosol] + 2 Sodium [extracellular space] + (R)-Pantothenate [extracellular space] => ADP [cytosol] + H+ [cytosol] + 2 Sodium [cytosol] + Phosphate [cytosol] + (R)-Pantothenate [cytosol]. Pantothenate sodium symporter  II, encoded by Slc5a6.
- Prgstrn c [extracellular space] <=> Prgstrn c [cytosol]. Progesterone transport, no gene assigned.
- Putrescine [extracellular space] <=> Putrescine [cytosol]. Puterscine transport (faciliated), no gene assigned.
- Ptdca c [extracellular space] <=> Ptdca c [cytosol]. Fatty acid transport via diffusion, no gene assigned.
- ATP + H+ + Pantetheine 4'-phosphate => Dephospho-CoA + Diphosphate in the extracellular space. Phosphopantetheine Adenylyltransferase, Extracellular (EC 2.7.7.3), no gene assigned.
- Pyridoxamine [extracellular space] <=> Pyridoxamine [cytosol]. Pyridoxamine transport via diffusion, no gene assigned.
- Pyridoxine [extracellular space] <=> Pyridoxine [cytosol]. Pyridoxine transport via diffusion, no gene assigned.
- Pyridoxal [extracellular space] <=> Pyridoxal [cytosol]. Pyridoxal transport via diffusion, no gene assigned.
- Q10h2 c [cytosol] <=> Q10h2 c [extracellular space]. Transport of ubiquinol into lymph, no gene assigned.
- ApoA1 [cytosol] <=> ApoA1 [extracellular space]. Vesicular transport, no gene assigned.
- ATP [endoplasmic reticulum] + Bildglcur c [endoplasmic reticulum] + H2O [endoplasmic reticulum] => ADP [endoplasmic reticulum] + Bildglcur c [extracellular space] + H+ [endoplasmic reticulum] + Phosphate [endoplasmic reticulum]. ATP-binding Cassette (ABC) TCDB:3.A.1.208.9, no gene assigned.
- FAD [extracellular space] <=> FAD [cytosol]. Facilitated diffusion, no gene assigned.
- Pyridoxal 5'-phosphate [extracellular space] <=> Pyridoxal 5'-phosphate [cytosol]. Diffusion, no gene assigned.
- UTP [cytosol] <=> UTP [extracellular space]. Facilitated diffusion, no gene assigned.
- ATP [endoplasmic reticulum] + Chsterol c [endoplasmic reticulum] + H2O [endoplasmic reticulum] => ADP [endoplasmic reticulum] + Chsterol c [extracellular space] + H+ [endoplasmic reticulum] + Phosphate [endoplasmic reticulum]. ATP-binding Cassette (ABC) TCDB:3.A.1.204.5, no gene assigned.
- Hydrosulfide [cytosol] <=> Hydrosulfide [extracellular space]. Free diffusion, no gene assigned.
- Creat c [cytosol] <=> Creat c [extracellular space]. Neurotransmitter:Sodium Symporter (NSS) TCDB:2.A.22.3.4, no gene assigned.
- Bilirubin [extracellular space] + Sodium [extracellular space] => Bilirubin [cytosol] + Sodium [cytosol]. Resistance-Nodulation-Cell Division (RND) TCDB:2.A.65.1.1, no gene assigned.
- Folate [extracellular space] => Folate [cytosol]. Facilitated diffusion, no gene assigned.
- ATP [peroxisome/glyoxysome] + H2O [peroxisome/glyoxysome] + Taurocholic acid [peroxisome/glyoxysome] => ADP [peroxisome/glyoxysome] + H+ [peroxisome/glyoxysome] + Phosphate [peroxisome/glyoxysome] + Taurocholic acid [extracellular space]. Vesicular transport, no gene assigned.
- ATP [peroxisome/glyoxysome] + H2O [peroxisome/glyoxysome] + Tdchola c [peroxisome/glyoxysome] => ADP [peroxisome/glyoxysome] + H+ [peroxisome/glyoxysome] + Phosphate [peroxisome/glyoxysome] + Tdchola c [extracellular space]. Vesicular transport, no gene assigned.
- 2 Sodium [extracellular space] + Tdchola c [extracellular space] => 2 Sodium [cytosol] + Tdchola c [cytosol]. Glycoside-Pentoside-Hexuronide (GPH):Cation Symporter TCDB:2.A.28.1.1, no gene assigned.
- ATP [cytosol] + H2O [cytosol] + Tdchola c [cytosol] => ADP [cytosol] + H+ [cytosol] + Phosphate [cytosol] + Tdchola c [extracellular space]. ATP-binding Cassette (ABC) TCDB:3.A.1.201.2, no gene assigned.
- Tdchola c [extracellular space] <=> Tdchola c [cytosol]. Bile acid intracellular transport, no gene assigned.
- Xanthurenic acid [cytosol] <=> Xanthurenic acid [extracellular space]. Transport reaction, no gene assigned.
- Deoxyadenosine [extracellular space] + Sodium [extracellular space] => Deoxyadenosine [cytosol] + Sodium [cytosol]. Concentrative Nucleoside Transporter (CNT) TCDB:2.A.41.2.3, no gene assigned.
- Deoxycytidine [extracellular space] + Sodium [extracellular space] => Deoxycytidine [cytosol] + Sodium [cytosol]. Concentrative Nucleoside Transporter (CNT) TCDB:2.A.41.2.3, no gene assigned.
- Deoxyguanosine [extracellular space] + Sodium [extracellular space] => Deoxyguanosine [cytosol] + Sodium [cytosol]. Concentrative Nucleoside Transporter (CNT) TCDB:2.A.41.2.4, no gene assigned.
- ATP [cytosol] <=> ATP [extracellular space]. ATP Exporter (ATP-E) TCDB:9.A.6.1.1, no gene assigned.
- Formaldehyde [extracellular space] <=> Formaldehyde [cytosol]. Free diffusion, no gene assigned.
- Phosphate [cytosol] => Phosphate [extracellular space]. Inorganic phosphate exchange, diffusion, no gene assigned.
- Reduced glutathione [cytosol] => Reduced glutathione [extracellular space]. Utilized transport, no gene assigned.
- Taurolithocholate [extracellular space] + 2 Sodium [extracellular space] => Taurolithocholate [cytosol] + 2 Sodium [cytosol]. Glycoside-Pentoside-Hexuronide (GPH):Cation Symporter TCDB:2.A.28.1.1, no gene assigned.
- Glycolithocholate [extracellular space] + 2 Sodium [extracellular space] => Glycolithocholate [cytosol] + 2 Sodium [cytosol]. Glycoside-Pentoside-Hexuronide (GPH):Cation Symporter TCDB:2.A.28.1.1, no gene assigned.
- Tauroursodeoxycholate [extracellular space] + 2 Sodium [extracellular space] => Tauroursodeoxycholate [cytosol] + 2 Sodium [cytosol]. Glycoside-Pentoside-Hexuronide (GPH):Cation Symporter TCDB:2.A.28.1.1, no gene assigned.
- Glycoursodeoxycholate [extracellular space] + 2 Sodium [extracellular space] => Glycoursodeoxycholate [cytosol] + 2 Sodium [cytosol]. Glycoside-Pentoside-Hexuronide (GPH):Cation Symporter TCDB:2.A.28.1.1, no gene assigned.
- Sulfochenodeoxycholate [extracellular space] + 2 Sodium [extracellular space] => Sulfochenodeoxycholate [cytosol] + 2 Sodium [cytosol]. Glycoside-Pentoside-Hexuronide (GPH):Cation Symporter TCDB:2.A.28.1.1, no gene assigned.
- Bilirubin [extracellular space] => Bilirubin [cytosol]. Utilized transport, no gene assigned.
- GM4-pool [cytosol] + ATP [cytosol] + H2O [cytosol] => GM4-pool [extracellular space] + ADP [cytosol] + 2 H+ [cytosol] + Phosphate [cytosol]. ATP-binding Cassette (ABC) TCDB:3.A.1.211.1, no gene assigned.
- ATP [cytosol] + Reduced glutathione [cytosol] + H2O [cytosol] => ADP [cytosol] + Reduced glutathione [extracellular space] + H+ [cytosol] + Phosphate [cytosol]. ATP-binding Cassette (ABC) TCDB:3.A.1.208.15, no gene assigned.
- ATP [cytosol] + H2O [cytosol] + Urate [cytosol] => ADP [cytosol] + H+ [cytosol] + Phosphate [cytosol] + Urate [extracellular space]. ATP-binding Cassette (ABC) TCDB:3.A.1.208.7, no gene assigned.
- Sodium [extracellular space] + Phosphate [extracellular space] => Sodium [cytosol] + Phosphate [cytosol]. Major Facilitator(MFS) TCDB:2.A.1.14.6, no gene assigned.
- Deoxyuridine [extracellular space] + Sodium [extracellular space] => Deoxyuridine [cytosol] + Sodium [cytosol]. Concentrative Nucleoside Transporter (CNT) TCDB:2.A.41.2.3, no gene assigned.
- Deoxyinosine [extracellular space] + Sodium [extracellular space] => Deoxyinosine [cytosol] + Sodium [cytosol]. Concentrative Nucleoside Transporter (CNT) TCDB:2.A.41.2.4, no gene assigned.
- Ribitol [cytosol] => Ribitol [extracellular space]. Ribitol transport via passive diffusion, no gene assigned.
- Retfa c [cytosol] => Retfa c [extracellular space]. Fatty acid retinol efflux, no gene assigned.
- 9 cis retfa c [cytosol] => 9 cis retfa c [extracellular space]. Fatty acid retinol efflux (9-cis), no gene assigned.
- 11 cis retfa c [cytosol] => 11 cis retfa c [extracellular space]. Fatty acid retinol efflux (11-cis), no gene assigned.
- Retnglc c [cytosol] => Retnglc c [extracellular space]. Retinoyl glucuronide efflux, no gene assigned.
- Retinol c [extracellular space] => Retinol c [cytosol]. Retinol transport via faciliated diffusion, no gene assigned.
- D-Ribose [extracellular space] <=> D-Ribose [cytosol]. D-ribose transport via diffusion, no gene assigned.
- H+ [extracellular space] + D-Ribose [extracellular space] => H+ [cytosol] + D-Ribose [cytosol]. Ribose transport in via proton symporter, no gene assigned.
- Rtotal2 c [extracellular space] <=> Rtotal2 c [cytosol]. RTOTAL2 transport, no gene assigned.
- Rtotal3 c [extracellular space] <=> Rtotal3 c [cytosol]. RTOTAL3 transport, no gene assigned.
- S2l2fn2m2masn e [golgi apparatus] => S2l2fn2m2masn e [extracellular space]. S2l2fn2m2masn transport, Golgi to extracellular, no gene assigned.
- Sarcosine [extracellular space] => Sarcosine [cytosol]. Sarcosine transport (extracellular to cytosol), no gene assigned.
- D-Sorbitol [cytosol] <=> D-Sorbitol [extracellular space]. D-sorbitol transport, extracellular, no gene assigned.
- S-Sulfo-L-cysteine [cytosol] <=> S-Sulfo-L-cysteine [extracellular space]. Exit of sulfocysteine into extra-cellular space, no gene assigned.
- Sphingosylphosphorylcholine [cytosol] <=> Sphingosylphosphorylcholine [extracellular space]. Sphingosylphosphorylcholine transport (diffusion), no gene assigned.
- Sphinganine 1 phosphate [cytosol] <=> Sphinganine 1 phosphate [extracellular space]. Sph1p transport, no gene assigned.
- Sphs1p c [cytosol] <=> Sphs1p c [extracellular space]. Sphingosine-1-phosphate transport, no gene assigned.
- Spermidine [extracellular space] <=> Spermidine [cytosol]. Spermidine transport (faciliated), no gene assigned.
- Spermine [extracellular space] <=> Spermine [cytosol]. Absorption for spermine across the basolateral side, no gene assigned.
- D-Tagatose [extracellular space] => D-Tagatose [cytosol]. TAGAT  Dt, no gene assigned.
- Triglyceride [extracellular space] <=> Triglyceride [cytosol]. Triacylglycerol transport, no gene assigned.
- Taxol c [extracellular space] <=> Taxol c [cytosol]. Xenobiotic transport, no gene assigned.
- Thiocyanate [cytosol] => Thiocyanate [extracellular space]. Thiocyanate transport via diffusion (cytosol to extracellular), no gene assigned.
- Tethex3 c [extracellular space] <=> Tethex3 c [cytosol]. Fatty acid transport via diffusion, no gene assigned.
- Tetpent3 c [extracellular space] <=> Tetpent3 c [cytosol]. Fatty acid transport via diffusion, no gene assigned.
- Tetpent6 c [extracellular space] <=> Tetpent6 c [cytosol]. Fatty acid transport via diffusion, no gene assigned.
- Tettet6 c [extracellular space] <=> Tettet6 c [cytosol]. Fatty acid transport via diffusion, no gene assigned.
- Tmndnc c [extracellular space] <=> Tmndnc c [cytosol]. Fatty acid transport via diffusion, no gene assigned.
- Tolbutamide c [extracellular space] <=> Tolbutamide c [cytosol]. Xenobiotic transport, no gene assigned.
- Triodthysuf c [cytosol] => Triodthysuf c [extracellular space]. Triiodothyronine sulfate transport (diffusion), no gene assigned.
- Tststerones c [cytosol] <=> Tststerones c [extracellular space]. Sulfonated testosterone transport, no gene assigned.
- Tststerone c [extracellular space] <=> Tststerone c [cytosol]. Testosterone transport, no gene assigned.
- Txa2 c [extracellular space] <=> Txa2 c [cytosol]. Thromboxane A2 transport, no gene assigned.
- Tymsf c [cytosol] => Tymsf c [extracellular space]. Tyramine O-sulfate transport (diffusion), no gene assigned.
- Urate [cytosol] => Urate [extracellular space]. Urate export from cytosol, no gene assigned.
- Vacc c [extracellular space] <=> Vacc c [cytosol]. Fatty acid transport via diffusion, no gene assigned.
- Vitd2 c [cytosol] => Vitd2 c [extracellular space]. Vitamin D2 release, no gene assigned.
- Vitd3 c [cytosol] <=> Vitd3 c [extracellular space]. Vitamin D3 release, no gene assigned.
- Whddca c [extracellular space] <=> Whddca c [cytosol]. Xenobiotic transport, no gene assigned.
- Whhdca c [extracellular space] <=> Whhdca c [cytosol]. Xenobiotic transport, no gene assigned.
- Whtststerone c [cytosol] <=> Whtststerone c [extracellular space]. Omega hydroxy testosterone transport, no gene assigned.
- Whttdca c [extracellular space] <=> Whttdca c [cytosol]. Xenobiotic transport, no gene assigned.
- Cholesterol ester [extracellular space] <=> Cholesterol ester [cytosol]. Cholesterol ester transporter, no gene assigned.
- Cholesterol ester [extracellular space] <=> Cholesterol ester [cytosol]. Cholesterol ester transporter, no gene assigned.
- Xoltri24 c [cytosol] <=> Xoltri24 c [extracellular space]. 24 trihydroxy cholesterol transport, no gene assigned.
- Xoltri25 c [cytosol] <=> Xoltri25 c [extracellular space]. 25 trihydroxy cholesterol transport, no gene assigned.
- Xoltri27 c [cytosol] <=> Xoltri27 c [extracellular space]. 27 trihydroxy cholesterol transport, no gene assigned.
- Xylitol [extracellular space] <=> Xylitol [cytosol]. Xylitol transport via passive diffusion, no gene assigned.
- Gamma-Tocopherol [extracellular space] => Gamma-Tocopherol [cytosol]. Gamma-Tocopherol (Vit. E) transport, no gene assigned.
- 4-Aminobutanoate [extracellular space] + H+ [extracellular space] <=> 4-Aminobutanoate [cytosol] + H+ [cytosol]. 4 aminobutyrate reversible transport in via proton symport, encoded by LOC100765800 or LOC100766093.
- 3 4-Aminobutanoate [cytosol] + ATP [cytosol] + H2O [cytosol] => 3 4-Aminobutanoate [extracellular space] + ADP [cytosol] + H+ [cytosol] + Phosphate [cytosol]. GABA secretion via secretory vesicle (ATP driven), encoded by Slc32a1.
- L-Carnitine [extracellular space] <=> L-Carnitine [cytosol]. L carnitine reversible transport, encoded by LOC100755796.
- L-Carnitine [cytosol] + H+ [extracellular space] => L-Carnitine [extracellular space] + H+ [cytosol]. L-carnitine outward transport (H+ antiport), encoded by LOC100762019 or LOC100755213.
- L-Carnitine [extracellular space] + Sodium [extracellular space] => L-Carnitine [cytosol] + Sodium [cytosol]. L-carnitine inward transport by Na+ symport, encoded by LOC100755796.
- Hexadecanoate (n-C16:0) [cytosol] + Sodium [cytosol] <=> Hexadecanoate (n-C16:0) [extracellular space] + Sodium [extracellular space]. Fatty acid electroneutral transport, encoded by Slc27a5 or Slc27a1 or Slc27a3 or Slc27a4 or Slc27a2 or Slc27a6.
- Hexadecanoate (n-C16:0) [extracellular space] <=> Hexadecanoate (n-C16:0) [cytosol]. Hexadecanoate  n C160  transport in via uniport, encoded by Slc27a1 or Slc27a6.
- ATP [cytosol] + H2O [cytosol] + Hexadecanoate (n-C16:0) [cytosol] => ADP [cytosol] + H+ [cytosol] + Hexadecanoate (n-C16:0) [extracellular space] + Phosphate [cytosol]. ATP-binding Cassette (ABC) TCDB:3.A.1.211.1, no gene assigned.
- Sodium [cytosol] + Octadecenoate (n-C18:1) [cytosol] <=> Sodium [extracellular space] + Octadecenoate (n-C18:1) [extracellular space]. Fatty acid electroneutral transport, encoded by Slc27a1 or Slc27a4.
- Octadecenoate (n-C18:1) [extracellular space] <=> Octadecenoate (n-C18:1) [cytosol]. Octadecenoate  n C181  transport in via uniport, no gene assigned.
- ATP [cytosol] + H2O [cytosol] + Octadecenoate (n-C18:1) [cytosol] => ADP [cytosol] + H+ [cytosol] + Octadecenoate (n-C18:1) [extracellular space] + Phosphate [cytosol]. ATP-binding Cassette (ABC) TCDB:3.A.1.211.1, no gene assigned.
- Sodium [cytosol] + Octadecanoate (n-C18:0) [cytosol] <=> Sodium [extracellular space] + Octadecanoate (n-C18:0) [extracellular space]. Fatty acid electroneutral transport, encoded by Slc27a1 or Slc27a4.
- Octadecanoate (n-C18:0) [extracellular space] <=> Octadecanoate (n-C18:0) [cytosol]. Octadecanoate  n C180  transport in via uniport, no gene assigned.
- Arachidic acid [cytosol] + Sodium [cytosol] <=> Arachidic acid [extracellular space] + Sodium [extracellular space]. Fatty acid electroneutral transport, encoded by Slc27a5.
- Arachidic acid [extracellular space] <=> Arachidic acid [cytosol]. Fatty acid transport via diffusion, no gene assigned.
- Adrn c [cytosol] + Sodium [cytosol] <=> Adrn c [extracellular space] + Sodium [extracellular space]. Fatty acid electroneutral transport, encoded by Slc27a5 or Slc27a1 or Slc27a3 or Slc27a4 or Slc27a2 or Slc27a6.
- Adrn c [extracellular space] <=> Adrn c [cytosol]. Fatty acid transport via diffusion, no gene assigned.
- Crvnc c [cytosol] + Sodium [cytosol] <=> Crvnc c [extracellular space] + Sodium [extracellular space]. Fatty acid electroneutral transport, encoded by Slc27a5 or Slc27a1 or Slc27a3 or Slc27a4 or Slc27a2 or Slc27a6.
- Crvnc c [extracellular space] <=> Crvnc c [cytosol]. Fatty acid transport via diffusion, no gene assigned.
- Lgnc c [cytosol] + Sodium [cytosol] <=> Lgnc c [extracellular space] + Sodium [extracellular space]. Fatty acid electroneutral transport, encoded by Slc27a5 or Slc27a1 or Slc27a3 or Slc27a4 or Slc27a2 or Slc27a6.
- Lgnc c [extracellular space] <=> Lgnc c [cytosol]. Fatty acid transport via diffusion, no gene assigned.
- ATP [cytosol] + H2O [cytosol] + Lgnc c [cytosol] => ADP [cytosol] + H+ [cytosol] + Lgnc c [extracellular space] + Phosphate [cytosol]. ATP-binding Cassette (ABC) TCDB:3.A.1.211.1, no gene assigned.
- Sodium [cytosol] + Nrvnc c [cytosol] <=> Sodium [extracellular space] + Nrvnc c [extracellular space]. Fatty acid electroneutral transport, encoded by Slc27a5 or Slc27a1 or Slc27a3 or Slc27a4 or Slc27a2 or Slc27a6.
- Nrvnc c [extracellular space] <=> Nrvnc c [cytosol]. Fatty acid transport via diffusion, no gene assigned.
- Hexadecenoate (n-C16:1) [extracellular space] <=> Hexadecenoate (n-C16:1) [cytosol]. Hexadecenoate  n C161  transport in via uniport, encoded by Slc27a1 or Slc27a6.
- ATP [cytosol] + H2O [cytosol] + Hexadecenoate (n-C16:1) [cytosol] => ADP [cytosol] + H+ [cytosol] + Hexadecenoate (n-C16:1) [extracellular space] + Phosphate [cytosol]. ATP-binding Cassette (ABC) TCDB:3.A.1.211.1, no gene assigned.
- Hista c [extracellular space] <=> Hista c [cytosol]. Histamine uniport, encoded by Slc22a3 or Slc22a2.
- 2 ATP [cytosol] + 2 H2O [cytosol] + 3 Hista c [cytosol] => 2 ADP [cytosol] + 2 H+ [cytosol] + 3 Hista c [extracellular space] + 2 Phosphate [cytosol]. Histamine secretion via secretory vesicle (ATP driven), encoded by Slc18a2 or Slc18a1.
- Nrpphr c [extracellular space] <=> Nrpphr c [cytosol]. Norepinephrine uniport, encoded by Slc22a3 or Slc22a2.
- 2 ATP [cytosol] + 2 H2O [cytosol] + 3 Nrpphr c [cytosol] => 2 ADP [cytosol] + 2 H+ [cytosol] + 3 Nrpphr c [extracellular space] + 2 Phosphate [cytosol]. Noradrenaline secretion via secretory vesicle (ATP driven), encoded by Slc18a1 or Slc18a2.
- H+ [extracellular space] + Pro D c [extracellular space] <=> H+ [cytosol] + Pro D c [cytosol]. D-proline reversible transport via proton symport, encoded by LOC100765800 or LOC100766093.
- Pro D c [cytosol] <=> Pro D c [extracellular space]. D-proline transport, extracellular, no gene assigned.
- Srtn c [extracellular space] <=> Srtn c [cytosol]. Serotonin uniport, encoded by Slc22a2.
- Tetradecanoate (n-C14:0) [extracellular space] <=> Tetradecanoate (n-C14:0) [cytosol]. Fatty acid transport, encoded by Slc27a1 or Slc27a6.
- ATP [cytosol] + H2O [cytosol] + Tetradecanoate (n-C14:0) [cytosol] => ADP [cytosol] + H+ [cytosol] + Phosphate [cytosol] + Tetradecanoate (n-C14:0) [extracellular space]. ATP-binding Cassette (ABC) TCDB:3.A.1.211.1, no gene assigned.
- ATP [cytosol] + Dodecanoate (n-C12:0) [cytosol] + H2O [cytosol] => ADP [cytosol] + Dodecanoate (n-C12:0) [extracellular space] + H+ [cytosol] + Phosphate [cytosol]. ATP-binding Cassette (ABC) TCDB:3.A.1.211.1, no gene assigned.
- Dodecanoate (n-C12:0) [extracellular space] => Dodecanoate (n-C12:0) [cytosol]. Proposed Fatty Acid Transporter (FAT) TCDB:4.C.1.1.5, no gene assigned.
- Dlnlcg c [extracellular space] <=> Dlnlcg c [cytosol]. Fatty acid transport via diffusion, no gene assigned.
- ATP [cytosol] + Dlnlcg c [cytosol] + H2O [cytosol] => ADP [cytosol] + Dlnlcg c [extracellular space] + H+ [cytosol] + Phosphate [cytosol]. ATP-binding Cassette (ABC) TCDB:3.A.1.211.1, no gene assigned.
- Elaid c [extracellular space] <=> Elaid c [cytosol]. Fatty acid transport via diffusion, no gene assigned.
- ATP [cytosol] + Elaid c [cytosol] + H2O [cytosol] => ADP [cytosol] + Elaid c [extracellular space] + H+ [cytosol] + Phosphate [cytosol]. ATP-binding Cassette (ABC) TCDB:3.A.1.211.1, no gene assigned.
- Lnlc c [extracellular space] <=> Lnlc c [cytosol]. Linoleic acid (n-C18:2) transport in via diffusion, no gene assigned.
- ATP [cytosol] + H2O [cytosol] + Lnlc c [cytosol] => ADP [cytosol] + H+ [cytosol] + Lnlc c [extracellular space] + Phosphate [cytosol]. ATP-binding Cassette (ABC) TCDB:3.A.1.211.1, no gene assigned.
- Lnlnca c [extracellular space] <=> Lnlnca c [cytosol]. Fatty acid transport via diffusion, no gene assigned.
- ATP [cytosol] + H2O [cytosol] + Lnlnca c [cytosol] => ADP [cytosol] + H+ [cytosol] + Lnlnca c [extracellular space] + Phosphate [cytosol]. ATP-binding Cassette (ABC) TCDB:3.A.1.211.1, no gene assigned.
- Lnlncg c [extracellular space] <=> Lnlncg c [cytosol]. Fatty acid transport via diffusion, no gene assigned.
- ATP [cytosol] + H2O [cytosol] + Lnlncg c [cytosol] => ADP [cytosol] + H+ [cytosol] + Lnlncg c [extracellular space] + Phosphate [cytosol]. ATP-binding Cassette (ABC) TCDB:3.A.1.211.1, no gene assigned.
- ATP [cytosol] + H2O [cytosol] + Strdnc c [cytosol] => ADP [cytosol] + H+ [cytosol] + Phosphate [cytosol] + Strdnc c [extracellular space]. ATP-binding Cassette (ABC) TCDB:3.A.1.211.1, no gene assigned.
- Strdnc c [extracellular space] <=> Strdnc c [cytosol]. Fatty acid transport via diffusion, no gene assigned.
- Zinc [extracellular space] + H+ [extracellular space] => Zinc [cytosol] + H+ [cytosol]. Zinc (Zn2+)-Iron (Fe2+) Permease (ZIP), TCDB:2.A.55.2.3, no gene assigned.
- Zinc [cytosol] => Zinc [extracellular space]. Cation Diffusion Facilitator (CDF) TCDB:2.A.4.2.3, no gene assigned.